Citrate cycle (TCA cycle) in Klebsiella pneumoniae
Subsystem of 573.0 (lanl/friendlyNets), a genome-scale metabolic model of Klebsiella pneumoniae. It holds 11 reactions and 13 genes.
The model file names no subsystems; reactions are grouped by the subsystem or pathway that their identifiers have in BiGG, VMH, KEGG or MetaCyc, so a group may be only a fragment of its pathway.

reaction | equation | compartment | EC | gene rule | PMID
rxn00248_c0: (S)-malate:NAD+ oxidoreductase | NAD + L-Malate <-> NADH + Oxaloacetate + H+ | cytosol | 1.1.1.299, 1.1.1.37 | WP_002918570.1 | -
rxn00256_c0: acetyl-CoA:oxaloacetate C-acetyltransferase (thioester-hydrolysing) | H2O + Acetyl-CoA + Oxaloacetate -> CoA + H+ + Citrate | cytosol | 2.3.3.1, 2.3.3.16, 2.3.3.3 | WP_002894943.1 or WP_004198770.1 | -
rxn00974_c0: citrate hydro-lyase (cis-aconitate-forming) | Citrate <-> H2O + cis-Aconitate | cytosol | 4.2.1.3, 4.2.1.4 | WP_085287343.1 or WP_002888735.1 | -
rxn01388_c0: isocitrate hydro-lyase (cis-aconitate-forming) | Isocitrate <-> cis-Aconitate + H2O | cytosol | 4.2.1.3 | WP_085287343.1 or WP_002888735.1 | -
rxn00285_c0: Succinate:CoA ligase (ADP-forming) | ATP + CoA + Succinate -> ADP + Phosphate + Succinyl-CoA | cytosol | 6.2.1.5 | WP_002895043.1 and WP_002895039.1 | -
rxn01872_c0: succinyl-CoA:enzyme N6-(dihydrolipoyl)lysine S-succinyltransferase | Succinyl-CoA + Dihydrolipoamide <-> CoA + S-Succinyldihydrolipoamide | cytosol | 2.3.1.61 | WP_004142209.1 | -
rxn02376_c0: 3-Carboxy-1-hydroxypropyl-ThPP:lipoamde | 3-Carboxy-1-hydroxypropyl-ThPP + Lipoamide <-> S-Succinyldihydrolipoamide + TPP | cytosol | 1.2.4.2 | WP_004152222.1 | -
rxn00441_c0: 2-Oxoglutarate:Thiamin diphosphate 2-oxidoreductase(decarboxylating | 2-Oxoglutarate + TPP + H+ -> CO2 + 3-Carboxy-1-hydroxypropyl-ThPP | cytosol | 1.2.4.2 | WP_004152222.1 | -
rxn00799_c0: (S)-malate hydro-lyase (fumarate-forming) | L-Malate <-> H2O + Fumarate | cytosol | 4.2.1.2 | WP_002903313.1 or WP_004152246.1 or WP_002903315.1 | -
rxn01387_c0: Isocitrate:NADP+ oxidoreductase (decarboxylating) | NADP + Isocitrate <-> NADPH + H+ + Oxalosuccinate | cytosol | 1.1.1.42 | WP_004150800.1 | -
rxn00199_c0: oxalosuccinate carboxy-lyase (2-oxoglutarate-forming) | Oxalosuccinate + H+ -> 2-Oxoglutarate + CO2 | cytosol | 1.1.1.42, 4.1.1.- | WP_004150800.1 | -